# Cardiolipin Biosynthesis CL(20:2(11Z,14Z)/16:1(9Z)/18:1(9Z)/18:2(9Z,12Z)) (SMP0298909)

Organism: Mus musculus
Category: Metabolite Pathway / Metabolic

## Description
Cardiolipin (CL) is an important component of the inner mitochondrial membrane where it constitutes about 20% of the total lipid composition. It is essential for the optimal function of numerous enzymes that are involved in mitochondrial energy metabolism (Wikipedia). Cardiolipin biosynthesis occurs mainly in the mitochondria, but there also exists an alternative synthesis route for CDP-diacylglycerol that takes place in the endoplasmic reticulum. This second route may supplement this pathway. All membrane-localized enzymes are coloured dark green in the image. First, dihydroxyacetone phosphate (or glycerone phosphate) from glycolysis is used by the cytosolic enzyme glycerol-3-phosphate dehydrogenase [NAD(+)] to synthesize sn-glycerol 3-phosphate. Second, the mitochondrial outer membrane enzyme glycerol-3-phosphate acyltransferase esterifies an acyl-group to the sn-1 position of sn-glycerol 3-phosphate to form 1-acyl-sn-glycerol 3-phosphate (lysophosphatidic acid or LPA). Third, the enzyme 1-acyl-sn-glycerol-3-phosphate acyltransferase converts LPA into phosphatidic acid (PA or 1,2-diacyl-sn-glycerol 3-phosphate) by esterifying an acyl-group to the sn-2 position of the glycerol backbone. PA is then transferred to the inner mitochondrial membrane to continue cardiolipin synthesis. Fourth, magnesium-dependent phosphatidate cytidylyltransferase catalyzes the conversion of PA into CDP-diacylglycerol. Fifth, CDP-diacylglycerol--glycerol-3-phosphate 3-phosphatidyltransferase synthesizes phosphatidylglycerophosphate (PGP). Sixth, phosphatidylglycerophosphatase and protein-tyrosine phosphatase dephosphorylates PGP to form phosphatidylglycerol (PG). Last, cardiolipin synthase catalyzes the synthesis of cardiolipin by transferring a phosphatidyl group from a second CDP-diacylglycerol to PG. It requires a divalent metal cation cofactor.

## References
PMID 3027100, PMID 3755721, PMID 3015943, PMID 1721057, PMID 16682971, PMID 16141072